Cofactor and Prosthetic Group Metabolism in Escherichia coli (genome 562.46746)
Subsystem of BiGGr 562_46746, a genome-scale metabolic model of Escherichia coli (genome 562.46746). It holds 5 reactions and 9 genes.
The model file names no subsystems; reactions are grouped by the subsystem or pathway that their identifiers have in BiGG, VMH, KEGG or MetaCyc, so a group may be only a fragment of its pathway.

reaction | equation | compartment | EC | gene rule | PMID
RBFSa_1: riboflavin synthase | 5-amino-6-(D-ribitylamino)uracil + (2S)-2-hydroxy-3-oxobutyl phosphate(2-) → 6,7-dimethyl-8-(1-D-ribityl)lumazine + 2 water + hydrogenphosphate | cytosol | - | OJKICBGK_04228 | -
PYDXK_1: pyridoxal kinase | ATP(4-) + pyridoxal → ADP(3-) + hydron + pyridoxal 5'-phosphate(2-) | cytosol | - | OJKICBGK_01415 or OJKICBGK_02369 | -
SPODM_1: superoxide dismutase | 2 hydron + 2 superoxide → hydrogen peroxide + dioxygen | cytosol | - | OJKICBGK_05181 or OJKICBGK_02349 or (OJKICBGK_02731 and OJKICBGK_03570) | -
HETZK_1: hydroxyethylthiazole kinase | 5-(2-hydroxyethyl)-4-methylthiazole + ATP(4-) → 4-methyl-5-(2-phosphonatooxyethyl)thiazole(2-) + ADP(3-) + hydron | cytosol | - | OJKICBGK_01807 | -
PPNCL2_1: phosphopantothenate-cysteine ligase | (R)-4'-phosphonatopantothenate(3-) + CTP(4-) + L-cysteine zwitterion → N-[(R)-4-phosphonatopantothenoyl]-L-cysteinate(3-) + cytidine 5'-monophosphate(2-) + hydron + diphosphate(3-) | cytosol | - | OJKICBGK_00160 | -